Cardiolipin Biosynthesis CL(i-12:0/i-22:0/i-22:0/i-14:0) (SMP0054588, PW055496)

Organism: Homo sapiens
Category: Disease

Summary
Cardiolipin (CL) is an important component of the inner mitochondrial membrane where it constitutes about 20% of the total lipid composition. It is essential for the optimal function of numerous enzymes that are involved in mitochondrial energy metabolism. (Wikipedia) Cardiolipin biosynthesis occurs mainly in the mitochondria, but there also exists an alternative synthesis route for CDP-diacylglycerol that takes place in the endoplasmic reticulum. This second route may supplement this pathway. All membrane-localized enzymes are coloured dark green in the image. First, dihydroxyacetone phosphate (or glycerone phosphate) from glycolysis is used by the cytosolic enzyme glycerol-3-phosphate dehydrogenase [NAD(+)] to synthesize sn-glycerol 3-phosphate. Second, the mitochondrial outer membrane enzyme glycerol-3-phosphate acyltransferase esterifies an acyl-group to the sn-1 position of sn-glycerol 3-phosphate to form 1-acyl-sn-glycerol 3-phosphate (lysophosphatidic acid or LPA). Third, the enzyme 1-acyl-sn-glycerol-3-phosphate acyltransferase converts LPA into phosphatidic acid (PA or 1,2-diacyl-sn-glycerol 3-phosphate) by esterifying an acyl-group to the sn-2 position of the glycerol backbone. PA is then transferred to the inner mitochondrial membrane to continue cardiolipin synthesis. Fourth, magnesium-dependent phosphatidate cytidylyltransferase catalyzes the conversion of PA into CDP-diacylglycerol. Fifth, CDP-diacylglycerol--glycerol-3-phosphate 3-phosphatidyltransferase synthesizes phosphatidylglycerophosphate (PGP). Sixth, phosphatidylglycerophosphatase and protein-tyrosine phosphatase dephosphorylates PGP to form phosphatidylglycerol (PG). Last, cardiolipin synthase catalyzes the synthesis of cardiolipin by transferring a phosphatidyl group from a second CDP-diacylglycerol to PG. It requires a divalent metal cation cofactor. Newly synthesized cardiolipins undergo remodeling, a process carried out by the enzyme tafazzin. A mutated tafazzin gene disrupts this post-synthetic remodeling and causes Barth syndrome (BTHS), an X-linked human disease (PMID: 16973164). BTHS patients seem to lack acyl specificity and consequently, many potential cardiolipin species can exist (PMID: 16226238).

Proteins
Phosphatidate cytidylyltransferase 2 (CDS2, O95674); Cardiolipin synthase (CRLS1, Q9UJA2); CDP-diacylglycerol--glycerol-3-phosphate 3-phosphatidyltransferase, mitochondrial (PGS1, Q32NB8); Glycerol-3-phosphate acyltransferase 1, mitochondrial (GPAM, Q9HCL2); Glycerol-3-phosphate dehydrogenase [NAD(+)], cytoplasmic (GPD1, P21695); Phosphatidylglycerophosphatase and protein-tyrosine phosphatase 1 (PTPMT1, Q8WUK0); 1-acyl-sn-glycerol-3-phosphate acyltransferase epsilon (AGPAT5, Q9NUQ2)

Metabolites
CDP-DG(i-12:0/i-22:0); CDP-DG(i-22:0/i-14:0); CL(i-12:0/i-22:0/i-22:0/i-14:0); Coenzyme A; Cytidine monophosphate; Cytidine triphosphate; Dihydroxyacetone phosphate; Glycerol 3-phosphate; Hydrogen Ion; Isodocosanoyl-CoA; Isododecanoyl-CoA; LPA(i-12:0/0:0); NAD; NADH; PA(i-12:0/i-22:0); PG(i-12:0/i-22:0); PGP(i-12:0/i-22:0); Phosphate; Pyrophosphate; Water

Steps
1. NADH + Dihydroxyacetone phosphate + Hydrogen Ion => NAD + Glycerol 3-phosphate; catalysed by Glycerol-3-phosphate dehydrogenase [NAD(+)], cytoplasmic (GPD1)
2. Isododecanoyl-CoA + Glycerol 3-phosphate => Coenzyme A + LPA(i-12:0/0:0); catalysed by Glycerol-3-phosphate acyltransferase 1, mitochondrial (GPAM)
3. LPA(i-12:0/0:0) + Isodocosanoyl-CoA => Coenzyme A + PA(i-12:0/i-22:0); catalysed by 1-acyl-sn-glycerol-3-phosphate acyltransferase epsilon (AGPAT5)
4. PA(i-12:0/i-22:0) + Cytidine triphosphate => CDP-DG(i-12:0/i-22:0) + Pyrophosphate; catalysed by Phosphatidate cytidylyltransferase 2 (CDS2); EC 2.7.7.41
5. CDP-DG(i-12:0/i-22:0) + Glycerol 3-phosphate => Cytidine monophosphate + PGP(i-12:0/i-22:0); catalysed by CDP-diacylglycerol--glycerol-3-phosphate 3-phosphatidyltransferase, mitochondrial (PGS1); EC 2.7.8.5
6. Water + PGP(i-12:0/i-22:0) => PG(i-12:0/i-22:0) + Phosphate; catalysed by Phosphatidylglycerophosphatase and protein-tyrosine phosphatase 1 (PTPMT1)
7. CDP-DG(i-22:0/i-14:0) + PG(i-12:0/i-22:0) => Cytidine monophosphate + CL(i-12:0/i-22:0/i-22:0/i-14:0); catalysed by Cardiolipin synthase (CRLS1)

Linked pathways
Glycolysis via Dihydroxyacetone phosphate

References
PMID 16678169, PMID 21173190, PMID 22409430, PMID 18238778, PMID 16460752, PMID 24549054, PMID 7772607, PMID 14702039, PMID 17974005